One subsystem of AGORA2 Bacillus cereus BAG3X2 1, a genome-scale metabolic model of Bacillus cereus BAG3X2 1, version 2.01: 6 reactions and 8 genes.

- D-Galactarate → 5-Dehydro-4-deoxy-D-glucarate + H2O in the cytosol. galactarate dehydratase (EC 4.2.1.42), encoded by WP_001024151.1 or IE3_RS21010 or IE3_RS24435 or IE3_RS14485 or WP_000689426.1.
- D-glucarate(2-) → 5-Dehydro-4-deoxy-D-glucarate + H2O in the cytosol. glucarate dehydratase (EC 4.2.1.40), encoded by WP_000471991.1.
- D-glucarate(2-) → 2-Dehydro-3-deoxy-D-glucarate + H2O in the cytosol. D-glucarate hydro-lyase (EC 4.2.1.40), encoded by WP_000471991.1.
- L-ascorbate + H+ ⇌ L-xylo-Hexulonolactone in the cytosol. L-gulono-1,4-lactone oxidase (EC 1.1.3.8), encoded by IE3_RS23525.
- L-gulono-1,4-lactone + O2 → Hydrogen peroxide + L-xylo-Hexulonolactone in the cytosol. L-gulono-1,4-lactone oxidase (EC 1.1.3.8), encoded by IE3_RS23525.
- L-gulono-1,4-lactone + H2O ⇌ L-gulonate + H+ in the cytosol. L-Gulono-1,4-lactone lactonohydrolase, encoded by WP_000767700.1.

Subsystem: Ascorbate and aldarate metabolism